Biotin Metabolism in Mus musculus
Subsystem of iMM1415 (pascalaldo/bigg_models_data), a genome-scale metabolic model of Mus musculus. It holds 12 reactions and 2 genes.

- Biocyt c + H2O → L-Lysine + Biotin in the nucleus. Biotinidase (biotin), nuclear (EC 3.5.1.12), encoded by Btd.
- Biocyt c + H2O → L-Lysine + Biotin in the extracellular. Biotinidase (biotin), extracellular (EC 3.5.1.12), encoded by Btd.
- H2O + apoC__Lys_btn → Apocarboxlase (no lys residue) + Biocyt c in the cytosol. APOC__LYS__BTNP, no gene assigned.
- L-Lysine + Apocarboxlase (no lys residue) → H2O + apoC__Lys + H+ in the cytosol. Apocarboxylase formation, no gene assigned.
- Biotinyl 5 AMP C20H27N7O9PS + apoC__Lys → AMP C10H12N5O7P + H+ + apoC__Lys_btn in the cytosol. Holocarboxylase synthestase (biotin protein ligase), encoded by Hlcs.
- H2O + Biocyt c → L-Lysine + Biotin in the cytosol. Biotinidase (biotin) (EC 3.5.1.12), encoded by Btd.
- H+ + ATP C10H12N5O13P3 + Biotin → Biotinyl 5 AMP C20H27N7O9PS + Diphosphate in the cytosol. Biotin acetyl CoA carboxylase ligase (EC 6.2.1.11, 6.3.4.10, 6.3.4.11), encoded by Hlcs.
- H2O + apoC__Lys_btn → Biocyt c + Apocarboxlase (no lys residue) in the mitochondrion. APOC__LYS__BTNPm, no gene assigned.
- L-Lysine + Apocarboxlase (no lys residue) → apoC__Lys + H2O + H+ in the mitochondrion. Apocarboxylase formation, mitochondrial, no gene assigned.
- Biotinyl 5 AMP C20H27N7O9PS + apoC__Lys → AMP C10H12N5O7P + H+ + apoC__Lys_btn in the mitochondrion. Holocarboxylase synthestase (biotin protein ligase), mitochondrial, encoded by Hlcs.
- Biocyt c + H2O → L-Lysine + Biotin in the mitochondrion. Biotinidase (biotin), mitochondrial (EC 3.5.1.12), encoded by Btd.
- Biotin + H+ + ATP C10H12N5O13P3 → Diphosphate + Biotinyl 5 AMP C20H27N7O9PS in the mitochondrion. Biotin-[acetyl-CoA-carboxylase] ligase, mitochondrial (EC 6.2.1.11, 6.3.4.10, 6.3.4.11), encoded by Hlcs.

Genes: Hlcs, Btd